Cardiolipin Biosynthesis CL(18:4(6Z,9Z,12Z,15Z)/20:2(11Z,14Z)/20:2(11Z,14Z)/18:4(6Z,9Z,12Z,15Z)) (SMP0246522)

Organism: Homo sapiens
Category: Metabolite Pathway / Metabolic

Description:
Cardiolipin (CL) is an important component of the inner mitochondrial membrane where it constitutes about 20% of the total lipid composition. It is essential for the optimal function of numerous enzymes that are involved in mitochondrial energy metabolism (Wikipedia). Cardiolipin biosynthesis occurs mainly in the mitochondria, but there also exists an alternative synthesis route for CDP-diacylglycerol that takes place in the endoplasmic reticulum. This second route may supplement this pathway. All membrane-localized enzymes are coloured dark green in the image. First, dihydroxyacetone phosphate (or glycerone phosphate) from glycolysis is used by the cytosolic enzyme glycerol-3-phosphate dehydrogenase [NAD(+)] to synthesize sn-glycerol 3-phosphate. Second, the mitochondrial outer membrane enzyme glycerol-3-phosphate acyltransferase esterifies an acyl-group to the sn-1 position of sn-glycerol 3-phosphate to form 1-acyl-sn-glycerol 3-phosphate (lysophosphatidic acid or LPA). Third, the enzyme 1-acyl-sn-glycerol-3-phosphate acyltransferase converts LPA into phosphatidic acid (PA or 1,2-diacyl-sn-glycerol 3-phosphate) by esterifying an acyl-group to the sn-2 position of the glycerol backbone. PA is then transferred to the inner mitochondrial membrane to continue cardiolipin synthesis. Fourth, magnesium-dependent phosphatidate cytidylyltransferase catalyzes the conversion of PA into CDP-diacylglycerol. Fifth, CDP-diacylglycerol--glycerol-3-phosphate 3-phosphatidyltransferase synthesizes phosphatidylglycerophosphate (PGP). Sixth, phosphatidylglycerophosphatase and protein-tyrosine phosphatase dephosphorylates PGP to form phosphatidylglycerol (PG). Last, cardiolipin synthase catalyzes the synthesis of cardiolipin by transferring a phosphatidyl group from a second CDP-diacylglycerol to PG. It requires a divalent metal cation cofactor.

Reactions among these elements:
1. Dihydroxyacetone phosphate + NADH => Glycerol 3-phosphate + NAD; enzyme: Glycerol-3-phosphate dehydrogenase [NAD(+)], cytoplasmic (GPD1)
2. Stearidonoyl-CoA + Glycerol 3-phosphate => Coenzyme A + LysoPA(18:4(6Z,9Z,12Z,15Z)/0:0); enzyme: Glycerol-3-phosphate acyltransferase (GPAM)
3. LysoPA(18:4(6Z,9Z,12Z,15Z)/0:0) + Eicosadienoyl-CoA => Coenzyme A + PA(18:4(6Z,9Z,12Z,15Z)/20:2(11Z,14Z)); enzyme: 1-Acyl-sn-glycerol-3-phosphate acyltransferase epsilon

Proteins:
Glycerol-3-phosphate dehydrogenase [NAD(+)], cytoplasmic (GPD1, P21695); 1-Acyl-sn-glycerol-3-phosphate acyltransferase epsilon (AGPAT5, Q9NUQ2); Phosphatidate cytidylyltransferase 2 (CDS2, O95674); CDP-diacylglycerol--glycerol-3-phosphate 3-phosphatidyltransferase, mitochondrial (PGS1, Q32NB8); Phosphatidylglycerophosphatase and protein-tyrosine phosphatase 1 (PTPMT1, Q8WUK0); Cardiolipin synthase (CRLS1, Q9UJA2); Glycerol-3-phosphate acyltransferase

Genes in the diagram:
GPAM

Metabolites:
Coenzyme A; Cytidine monophosphate; Cytidine triphosphate; Dihydroxyacetone phosphate; Eicosadienoyl-CoA; Glycerol 3-phosphate; Hydrogen Ion; LysoPA(18:4(6Z,9Z,12Z,15Z)/0:0); NAD; NADH; PA(18:4(6Z,9Z,12Z,15Z)/20:2(11Z,14Z)); PG(16:0/16:0); Phosphate; Pyrophosphate; Stearidonoyl-CoA; Water

References:
PMID 16678169, PMID 21173190, PMID 22409430, PMID 18238778, PMID 16460752, PMID 24549054, PMID 7772607, PMID 14702039, PMID 17974005